SRR9220722.asm1 (Gibbons-Lab/2021_microbiome_course_data): Selenoamino acid metabolism
Organism: an organism or community that the file does not name
4 reactions and 6 genes.
The model file names no subsystems; reactions are grouped by the subsystem or pathway that their identifiers have in BiGG, VMH, KEGG or MetaCyc, so a group may be only a fragment of its pathway.

1. Selenate adenylyltransferase (SELADT), EC 2.7.7.4
   ATP + H+ + Selenate → Adenylylselenate + Diphosphate  (cytosol)
   Genes: k141_96_249 or (k141_96_247 and k141_96_248)
   MetaNetX MNXR104310

2. Adenylyl-selenate kinase (ADSELK), EC 2.7.1.25
   Adenylylselenate + ATP → 3'-Phosphoadenylylselenate + ADP + H+  (cytosol)
   Genes: k141_96_249 or (k141_96_247 and k141_96_248)
   MetaNetX MNXR95491

3. O3-Acetyl-L-serine acetate-lyase (adding hydrogen sulfide), cytosol (ACSERL), EC 2.5.1.47
   O-Acetyl-L-serine + Selenide → Acetate + Selenocysteine  (cytosol)
   Genes: k141_159_79 or k141_159_85
   KEGG R03601; MetaNetX MNXR95414

4. Selenocysteine lyase (nadph) (SELCYSLY3)
   NADPH + Selenocysteine → L-Alanine + NADP+ + Selenide  (cytosol)
   Genes: k141_166_69
   MetaNetX MNXR104313

Genes: k141_159_79, k141_159_85, k141_96_249, k141_96_247, k141_96_248, k141_166_69